SRR9206083.asm1 (Gibbons-Lab/2021_microbiome_course_data): Fatty Acid Degradation
Organism: an organism or community that the file does not name
6 reactions and 6 genes.
The model file names no subsystems; reactions are grouped by the subsystem or pathway that their identifiers have in BiGG, VMH, KEGG or MetaCyc, so a group may be only a fragment of its pathway.

reaction | equation | compartment | EC | gene rule | PMID
ACOAD1: Acyl-CoA dehydrogenase (butanoyl-CoA) | Crotonoyl-CoA + H+ + NADH => Butanoyl-CoA + NAD+ | cytosol | 1.3.1.44, 1.3.1.9, 1.3.99.2 | k141_29_3 | -
ACOAD2: Acyl-CoA dehydrogenase (hexanoyl-CoA) | H+ + Trans-Hex-2-enoyl-CoA + NADH <=> Hexanoyl-CoA (n-C6:0CoA) + NAD+ | cytosol | 1.3.1.44 | k141_29_3 | -
ACOAD3: Acyl-CoA dehydrogenase (octanoyl-CoA) | NAD+ + Octanoyl-CoA (n-C8:0CoA) <=> H+ + NADH + Trans-Oct-2-enoyl-CoA | cytosol | 1.3.99.3 | k141_29_3 | -
FACOAL140: Fatty acid  CoA ligase  tetradecanoate | ATP + CoA + Tetradecanoate (n-C14:0) => AMP + Diphosphate + Tetradecanoyl-CoA (n-C14:0CoA) | cytosol | - | k141_101_23 or k141_101_53 or k141_81_148 or k141_83_48 | -
ACOAD6: Acyl-CoA dehydrogenase (tetradecanoyl-CoA) | NAD+ + Tetradecanoyl-CoA (n-C14:0CoA) <=> H+ + NADH + Trans-Tetradec-2-enoyl-CoA | cytosol | 1.3.99.3 | k141_29_3 | -
HBCH | (S)-3-Hydroxybutanoyl-CoA + 4 H+ => Crotonyl-CoA + H2O | cytosol | - | k141_70_22 | -

Genes: k141_29_3, k141_101_23, k141_101_53, k141_81_148, k141_83_48, k141_70_22